One subsystem of Path2Models BMID000000141940, a genome-scale metabolic model of Clostridium botulinum A str. ATCC 3502: 1 reaction and 3 genes.
The model assigns no subsystems; reactions are grouped by the KEGG pathway of their KEGG reaction, so a group may be only a fragment of its pathway. Arrows are two-way because the pipeline did not curate directions.

1. Chloroacetic acid halidohydrolase, EC 3.8.1.10, 3.8.1.2, 3.8.1.3, 3.8.1.9
   H(+) + glycolate + Cl(-) ⇌ chloroacetate + H2O  (intracellular)
   Genes: MetaCyc_GJ72_1147_MONOMER or MetaCyc_GJ72_3544_MONOMER or MetaCyc_GJ72_3701_MONOMER

Genes: MetaCyc_GJ72_1147_MONOMER, MetaCyc_GJ72_3544_MONOMER, MetaCyc_GJ72_3701_MONOMER

Subsystem: Chlorocyclohexane and chlorobenzene degradation